Model Exported from COBRA Toolbox (hongzhonglu/yeast_GEM_multi_omics_analysis): Transport [m, mm]
Organism: Saccharomyces cerevisiae S288C
5 reactions and 3 genes.

1. H+ transport, mitochondrion-mitochondrial membrane (r_3957)
   H+ (s_0799) <=> H+ (s_3094)  (cytoplasm)

2. glycerol 3-phosphate transport, mitochondrion-mitochondrial membrane (r_3958)
   glycerol 3-phosphate (s_0770) <=> glycerol 3-phosphate (s_3218)  (cytoplasm)

3. CTP transport, mitochondrion-mitochondrial membrane (r_3960)
   CTP (s_0541) <=> CTP (s_3093)  (cytoplasm)
   Genes: RIM2 [YBR192W]

4. phosphate transport, mitochondrion-mitochondrial membrane (r_3961)
   phosphate (s_1326) <=> phosphate (s_3228)  (cytoplasm)
   Genes: PIC2 [YER053C] or MIR1 [YJR077C]

5. diphosphate transport, mitochondrion-mitochondrial membrane (r_3962)
   diphosphate (s_0636) <=> diphosphate (s_3095)  (cytoplasm)

Genes: RIM2, PIC2, MIR1